Pyrimidine synthesis in Enterococcus casseliflavus ATCC 12755
Subsystem of AGORA2 Enterococcus casseliflavus ATCC 12755, a genome-scale metabolic model of Enterococcus casseliflavus ATCC 12755, version 2.01. It holds 22 reactions and 17 genes.

reaction | equation | compartment | EC | gene rule | PMID
Carbamoyl-Phosphate Synthase (Glutamine-Hydrolysing) | 2 ATP + L-glutamine + H2O + Bicarbonate => 2 ADP + Carbamoyl phosphate + L-glutamate + 2 H+ + phosphate | cytosol | 6.3.5.5 | 888066.3.1856_1.peg or 888066.3.1857_4.peg | -
aspartate carbamoyltransferase | L-aspartate + Carbamoyl phosphate => N-Carbamoyl-L-aspartate + H+ + phosphate | cytosol | 2.1.3.2 | 888066.3.1859_5.peg | -
Dihydroorotase | (S)-dihydroorotate + H2O <=> N-Carbamoyl-L-aspartate + H+ | cytosol | 3.5.2.3 | 888066.3.1858_6.peg | -
CTP Synthase (Glutamine) | ATP + L-glutamine + H2O + UTP => ADP + CTP + L-glutamate + 2 H+ + phosphate | cytosol | 6.3.4.2 | 888066.3.158_19.peg | -
Fumarate dependent DHORD | (S)-dihydroorotate + Fumarate => Orotate + Succinate | cytosol | 1.3.98.1 | 888066.3.1989_9.peg | -
Orotidine-5-phosphate pyrophosphate phosphoribosyltransferase | Orotate + 5-Phospho-alpha-D-ribose 1-diphosphate => Orotidine 5-phosphate + Diphosphate | cytosol | 2.4.2.10 | 888066.3.1852_13.peg | -
Orotidine-5-Phosphate Decarboxylase | H+ + Orotidine 5-phosphate => CO2 + UMP | cytosol | 4.1.1.23 | 888066.3.1853_14.peg | -
Uridine Kinase (ATP:Uridine) | ATP + Uridine => ADP + H+ + UMP | cytosol | 2.7.1.213, 2.7.1.48 | g.3600.peg.2331 | -
cytidine kinase (dCTP:Cytidine) | Cytidine + dCTP => CMP + dCDP + H+ | cytosol | 2.7.1.48 | g.3600.peg.2331 | -
cytidine kinase (dUTP:Cytidine) | Cytidine + dUTP => CMP + dUDP + H+ | cytosol | 2.7.1.48 | g.3600.peg.2331 | -
cytidine kinase (dATP:Cytidine) | Cytidine + dATP => CMP + dADP + H+ | cytosol | 2.7.1.48 | g.3600.peg.2331 | -
cytidine kinase (dGTP:Cytidine) | Cytidine + dGTP => CMP + dGDP + H+ | cytosol | 2.7.1.48 | g.3600.peg.2331 | -
cytidine kinase (dTTP:Cytidine) | Cytidine + dTTP => CMP + dTDP + H+ | cytosol | 2.7.1.48 | g.3600.peg.2331 | -
uridine kinase (GTP:Uridine) | GTP + Uridine => GDP + H+ + UMP | cytosol | 2.7.1.48 | g.3600.peg.2331 | -
uridine kinase (ITP:Uridine) | ITP(3-) + Uridine => H+ + IDP(3-) + UMP | cytosol | 2.7.1.48 | g.3600.peg.2331 | -
uridine kinase (UTP:Uridine) | Uridine + UTP => H+ + UDP + UMP | cytosol | 2.7.1.48 | g.3600.peg.2331 | -
uridine kinase (dCTP:Uridine) | dCTP + Uridine => dCDP + H+ + UMP | cytosol | 2.7.1.48 | g.3600.peg.2331 | -
uridine kinase (dUTP:Uridine) | dUTP + Uridine => dUDP + H+ + UMP | cytosol | 2.7.1.48 | g.3600.peg.2331 | -
uridine kinase (dATP:Uridine) | dATP + Uridine => dADP + H+ + UMP | cytosol | 2.7.1.48 | g.3600.peg.2331 | -
uridine kinase (dGTP:Uridine) | dGTP + Uridine => dGDP + H+ + UMP | cytosol | 2.7.1.48 | g.3600.peg.2331 | -
uridine kinase (dTTP:Uridine) | dTTP + Uridine => dTDP + H+ + UMP | cytosol | 2.7.1.48 | g.3600.peg.2331 | -
yUMP synthetase | alpha-D-Ribose 5-phosphate + uracil <=> H2O + Pseudouridine 5-phosphate | cytosol | 4.2.1.70 | ((g.3600.peg.2855 or g.3600.peg.576) and g.3600.peg.585) or (unknown gene and g.3600.peg.1018 and unknown gene and g.3600.peg.803 and unknown gene and (g.3600.peg.2906 or g.3600.peg.2685 or g.3600.peg.2242)) | -